1496.5997.PATRIC.KEGGprot.bhi (csbl/cdifficile_diet_interactions): Citrate cycle (TCA cycle)
Organism: an organism or community that the file does not name
5 reactions and 5 genes.
The model file names no subsystems; reactions are grouped by the subsystem or pathway that their identifiers have in BiGG, VMH, KEGG or MetaCyc, so a group may be only a fragment of its pathway.
Identifiers like cdf:CD630_10040 are KEGG genes, often of other species, which seem to stand in for this genome's matching genes.

1. Fumarate Hydratase (rxn33856_c), EC 4.2.1.2
   L-Malate ⇌ H2O + Fumarate  (cytosol)
   Genes: cdf:CD630_10040 or cdf:CD630_10030

2. Complex_II (rxn30643_c), EC 1.3.5.1
   Succinate + Q ⇌ QH2 + Fumarate  (cytosol)
   Genes: abae:CL176_02520

3. Pyruvic Carboxylase (rxn28116_c), EC 6.4.1.1
   ATP + Pyruvate + H2CO3 → ADP + Phosphate + Oxaloacetate + H+  (cytosol)
   Genes: cdf:CD630_00210

4. Aconitate Hydratase (rxn33231_c), EC 4.2.1.3, 4.2.1.4
   Citrate ⇌ H2O + cis-Aconitate  (cytosol)
   Genes: cdf:CD630_08330

5. Aconitate Hydratase, Cytoplasmic, Putative / Citrate Hydro-Lyase/Aconitase, Putative (rxn34304_c), EC 4.2.1.3
   cis-Aconitate + H2O ⇌ Isocitrate  (cytosol)
   Genes: cdf:CD630_08330

Genes: cdf:CD630_10040, cdf:CD630_10030, cdf:CD630_00210, abae:CL176_02520, cdf:CD630_08330